Serratia_liquefaciens_S45_bc45_testmultiplegenomes (TheMEMOLab/SalmonMicrobialGenomeAtlas_SMGA): Biotin metabolism
Organism: Serratia liquefaciens
8 reactions and 8 genes.

1. 8-amino-7-oxononanoate synthase (AOXSr), EC 2.3.1.47
   L-alanine + H+ + Pimeloyl-CoA <=> 8-Amino-7-oxononanoate + CO2 + CoA  (cytosol)
   Genes: Serratia_liquefaciens_S45_bc45__testmultiplegenomes.RAST.CDS.525

2. adenosylmethionine-8-amino-7-oxononanoate transaminase (AMAOTr), EC 2.6.1.62
   8-Amino-7-oxononanoate + S-Adenosyl-L-methionine <=> S-Adenosyl-4-methylthio-2-oxobutanoate + 7,8-Diaminononanoate  (cytosol)
   Genes: Serratia_liquefaciens_S45_bc45__testmultiplegenomes.RAST.CDS.527

3. dethiobiotin synthase (DBTS), EC 6.3.3.3
   ATP + CO2 + 7,8-Diaminononanoate => ADP + Dethiobiotin + 3 H+ + phosphate  (cytosol)
   Genes: Serratia_liquefaciens_S45_bc45__testmultiplegenomes.RAST.CDS.523 or Serratia_liquefaciens_S45_bc45__testmultiplegenomes.RAST.CDS.4797

4. biotin-[acetyl-CoA-carboxylase] ligase, irreversible (BACCLi)
   Biotinyl-5-AMP + Diphosphate => ATP + Biotin + H+  (cytosol)
   Genes: Serratia_liquefaciens_S45_bc45__testmultiplegenomes.RAST.CDS.1639

5. Biotin sulfoxide reductase (BSORx)
   d-biotin d-sulfoxide + H+ + NADH => Biotin + H2O + NAD+  (cytosol)
   Genes: Serratia_liquefaciens_S45_bc45__testmultiplegenomes.RAST.CDS.2969 or Serratia_liquefaciens_S45_bc45__testmultiplegenomes.RAST.CDS.2969 or Serratia_liquefaciens_S45_bc45__testmultiplegenomes.RAST.CDS.2969

6. Biotin sulfoxide reductase (BSORy), EC 1.-.-.-
   d-biotin d-sulfoxide + H+ + NADPH => Biotin + H2O + NADP+  (cytosol)
   Genes: Serratia_liquefaciens_S45_bc45__testmultiplegenomes.RAST.CDS.2969 or Serratia_liquefaciens_S45_bc45__testmultiplegenomes.RAST.CDS.2969

7. Holocarboxylase Synthestase (Biotin Protein Ligase) (BTNPL)
   Apocarboxylase (Lys residue) + Biotinyl-5-AMP => AMP + Holocarboxylase (biotin covalent bound to Lys residue of apoC) + H+  (cytosol)
   Genes: Serratia_liquefaciens_S45_bc45__testmultiplegenomes.RAST.CDS.1639

8. biotin-carboxyl-carrier-protein:carbon-dioxide ligase (ADP-forming) (BTNCLi)
   Holocarboxylase (biotin covalent bound to Lys residue of apoC) + ATP + Bicarbonate => ADP + Carboxybiotin-carboxyl-carrier protein + H+ + phosphate  (cytosol)
   Genes: Serratia_liquefaciens_S45_bc45__testmultiplegenomes.RAST.CDS.2439 and Serratia_liquefaciens_S45_bc45__testmultiplegenomes.RAST.CDS.1639 and Serratia_liquefaciens_S45_bc45__testmultiplegenomes.RAST.CDS.2438